ATLASmodel_new (apachecolab/GEM-Generation-Pipeline): Reactions with no subsystem (part 440 of 453)
Organism: an organism or community that the file does not name
133845 reactions.

129340. R131219
   H2O + Clindamycin <=> Cl- + Lincomycin

129341. R22284
   2 H+ + 2,2',3,3',6,6'-Hexachloro-4-biphenylol <=> Cl- + 2,2',3,6,6'-Pentachloro-4-biphenylol

129342. R22285
   2 H+ + 2,2'3,4',6,6'-Hexachloro-4-biphenylol <=> Cl- + 2,2',3,6,6'-Pentachloro-4-biphenylol

129343. R22286
   2 H+ + 2,2',5,5'-Tetrachlorobiphenyl <=> Cl- + 2,3',5-Trichlorobiphenyl

129344. R22300
   2 H+ + 2,3',5-Trichlorobiphenyl <=> Cl- + 2,5-Dichlorobiphenyl

129345. R22298
   2 H+ + 2,5-Dichlorobiphenyl <=> Cl- + 2-Chlorobiphenyl

129346. R22289
   2 H+ + 2,4'-Dichlorobiphenyl <=> Cl- + 2-Chlorobiphenyl

129347. R22297
   2 H+ + 2-Chlorobiphenyl <=> Cl- + Biphenyl

129348. R22527
   2 H+ + 4-Chlorobiphenyl <=> Cl- + Biphenyl

129349. R22287
   2 H+ + 2,2',4,4',5,5'-Hexachlorobiphenyl <=> Cl- + 2,3',4,4',5-Pentachlorobiphenyl

129350. R22414
   2 H+ + 2,3',4,4',5-Pentachlorobiphenyl <=> Cl- + 3,4,3',4'-Tetrachlorobiphenyl

129351. R22290
   2 H+ + 2,4'-Dichlorobiphenyl <=> Cl- + 4-Chlorobiphenyl

129352. R22291
   2 H+ + 4,4'-Dichlorobiphenyl <=> Cl- + 4-Chlorobiphenyl

129353. R22295
   2 H+ + Quintozene <=> Cl- + Tecnazene

129354. R22299
   2 H+ + 2,6-Dichlorobiphenyl <=> Cl- + 2-Chlorobiphenyl

129355. R22301
   2 H+ + 2,3,6-Trichlorobiphenyl <=> Cl- + 2,5-Dichlorobiphenyl

129356. R22302
   2 H+ + 2,3,6-Trichlorobiphenyl <=> Cl- + 2,6-Dichlorobiphenyl

129357. R22303
   2 H+ + 2,3,4,4'-Tetrachlorobiphenyl <=> Cl- + 2,3,4-Trichlorobiphenyl

129358. R22304
   2 H+ + 2,3,4,5-Tetrachlorobiphenyl <=> Cl- + 2,3,4-Trichlorobiphenyl

129359. R22305
   2 H+ + 2,3,5,6-Tetrachlorobiphenyl <=> Cl- + 2,3,6-Trichlorobiphenyl

129360. R22306
   2 H+ + 2,3,3',4,5-Pentachlorobiphenyl <=> Cl- + 2,3,4,5-Tetrachlorobiphenyl

129361. R22307
   2 H+ + 2,3,4,5,6-Pentachlorobiphenyl <=> Cl- + 2,3,4,5-Tetrachlorobiphenyl

129362. R22412
   2 H+ + 2,3,4,4',5-Pentachlorobiphenyl <=> Cl- + 2,3,4,5-Tetrachlorobiphenyl

129363. R22308
   2 H+ + 2,3,4,5,6-Pentachlorobiphenyl <=> Cl- + 2,3,5,6-Tetrachlorobiphenyl

129364. R22310
   2 H+ + 4-Hydroxy-2,2',3',4',6'-pentachlorobiphenyl <=> Cl- + 4-Hydroxy-2,2',4',6'-tetrachlorobiphenyl

129365. R22313
   2 H+ + 4-Hydroxy-2',3,3',4',6'-pentachlorobiphenyl <=> Cl- + 4-Hydroxy-2',3,4',6'-tetrachlorobiphenyl

129366. R22315
   2 H+ + 4-Hydroxy-2,2',3,4',5,5',6-heptachlorobiphenyl <=> Cl- + 2,2',3,4',5,5'-Hexachloro-4-biphenylol

129367. R22316
   2 H+ + 2-Chloronitrobenzene <=> Cl- + Nitrobenzene

129368. R22325
   2 H+ + 4-Chloronitrobenzene <=> Cl- + Nitrobenzene

129369. R22445
   2 H+ + 1-Chloro-3-nitrobenzene <=> Cl- + Nitrobenzene

129370. R131748
   o-Nitrobenzoate <=> CO2 + Nitrobenzene

129371. R131787
   4-Nitrobenzoic acid <=> CO2 + Nitrobenzene

129372. R22329
   2 H+ + Chlorpropham <=> Cl- + Propham

129373. R22333
   2 H+ + 3,3',4,4',5-Pentachlorobiphenyl <=> Cl- + 3,4,4',5-Tetrachlorobiphenyl

129374. R22411
   2 H+ + 2,3,4,4',5-Pentachlorobiphenyl <=> Cl- + 3,4,4',5-Tetrachlorobiphenyl

129375. R22415
   2 H+ + 2,3',4,4',5'-Pentachlorobiphenyl <=> Cl- + 3,4,4',5-Tetrachlorobiphenyl

129376. R22334
   2 H+ + 3,3',4,4',5-Pentachlorobiphenyl <=> Cl- + 3,4,3',4'-Tetrachlorobiphenyl

129377. R22335
   2 H+ + 4-Chlorochalcone <=> Cl- + Chalcone

129378. R22338
   2 H+ + 2,2',3,3',4',5,5'-Heptachloro-4-biphenylol <=> Cl- + 2,2',3,3',4',5-Hexachloro-4-biphenylol

129379. R22352
   2 H+ + 2-(4-Chlorophenyl)-3-phenyl-3-(2-pyridinyl)acrylonitrile <=> Cl- + 2,3-Diphenyl-3-(2-pyridinyl)acrylonitrile

129380. R22353
   2 H+ + 3-[(2,6-Dichlorobenzylidene)amino]-6H-dibenzo[b,d]pyran-6-one <=> Cl- + 3-[(2-Chlorobenzylidene)amino]-6H-dibenzo[b,d]pyran-6-one

129381. R22354
   2 H+ + 3-[(2,4-Dichlorobenzylidene)amino]-6H-dibenzo[b,d]pyran-6-one <=> Cl- + 3-[(2-Chlorobenzylidene)amino]-6H-dibenzo[b,d]pyran-6-one

129382. R22359
   2 H+ + 8-Hydroxy-2,3,4-trichlorodibenzofuran <=> Cl- + 8-Hydroxy-3,4-dichlorodibenzofuran

129383. R22361
   2 H+ + 8-Hydroxy-3,4,6-trichlorodibenzofuran <=> Cl- + 8-Hydroxy-3,4-dichlorodibenzofuran

129384. R22362
   2 H+ + 8-Hydroxy-3,4-dichlorodibenzofuran <=> Cl- + 8-Hydroxy-3-chlorodibenzofuran

129385. R22365
   2 H+ + Coumachlor <=> Cl- + Warfarin

129386. R22388
   2 H+ + Penitrem C <=> Cl- + Penitrem D

129387. R22390
   2 H+ + 6-Chloroindole <=> Indole + Cl-

129388. R131804
   Indole-3-carboxylate <=> CO2 + Indole

129389. R132971
   L-Tryptophan + Vincristine sulfate <=> Indole + L-Serine O-sulfate + Vincristine

129390. R132972
   L-Tryptophan + Calcium sulfate hemihydrate <=> Sulfate + Indole + L-Serine O-sulfate

129391. R132975
   L-Tryptophan + Vinblastine sulfate <=> Indole + L-Serine O-sulfate + Vinblastine

129392. R132973
   L-Tryptophan + Copper hydroxide <=> H2O + L-Serine + Indole

129393. R132974
   L-Tryptophan + Tricalcium phosphate <=> Orthophosphate + Indole + O-Phospho-L-serine

129394. R129483
   H2O + 3-(3,4-Dihydroxypyridin-1-yl)-L-alanine <=> L-Serine + 3,4-Dihydroxypyridine

129395. R129490
   H2O + Se-Methyl-L-selenocysteine <=> L-Serine + Methaneselenol

129396. R47408
   Hydrogen selenide + Deoxyloganin tetraacetate <=> Methaneselenol + Deoxyloganic acid tetraacetate

129397. R47409
   Hydrogen selenide + Saphenic acid methyl ester <=> Methaneselenol + Saphenic acid

129398. R129485
   H2O + L-Selenomethionine <=> L-Homoserine + Methaneselenol

129399. R127756
   Orthophosphate + L-Homoserine <=> H2O + O-Phospho-L-homoserine

129400. R129417
   L-Homoserine + Methanethiol <=> H2O + L-Methionine

129401. R130058
   H2O + L-Methionylaminoacyl-tRNA <=> L-Methionine + Aminoacyl-tRNA

129402. R129939
   H2O + Peptidyl-tRNA <=> Amino acid + Aminoacyl-tRNA

129403. R130069
   H2O + N-Substituted aminoacyl-tRNA <=> Carboxylate + Aminoacyl-tRNA

129404. R134011
   ATP + Amino acid + Aminoacyl-tRNA <=> Diphosphate + AMP + Peptidyl-tRNA

129405. R130136
   H2O + Peptidyl-aminoacyl-tRNA <=> Amino acid + Peptidyl-tRNA

129406. R134010
   ATP + Amino acid + Peptidyl-tRNA <=> Diphosphate + AMP + Peptidyl-aminoacyl-tRNA

129407. R134083
   ATP + Peptide + Aminoacyl-tRNA <=> Diphosphate + AMP + Peptidyl-aminoacyl-tRNA

129408. R134525
   ATP + Amino acid + Peptidyl-tRNA <=> ADP + Orthophosphate + Peptidyl-aminoacyl-tRNA

129409. R134687
   ATP + Peptide + Aminoacyl-tRNA <=> ADP + Orthophosphate + Peptidyl-aminoacyl-tRNA

129410. R134523
   ATP + Amino acid + Aminoacyl-tRNA <=> ADP + Orthophosphate + Peptidyl-tRNA

129411. R130037
   H2O + (5-L-Glutamyl)-peptide <=> Amino acid + 5-L-Glutamyl amino acid

129412. R134035
   ATP + L-Glutamate + Amino acid <=> Diphosphate + AMP + 5-L-Glutamyl amino acid

129413. R134329
   ATP + Amino acid + 5-L-Glutamyl amino acid <=> Diphosphate + AMP + (5-L-Glutamyl)-peptide

129414. R134041
   ATP + Peptide + L-Glutamate <=> Diphosphate + AMP + (5-L-Glutamyl)-peptide

129415. R134670
   ATP + Peptide + L-Glutamate <=> ADP + Orthophosphate + (5-L-Glutamyl)-peptide

129416. R134798
   ATP + Amino acid + 5-L-Glutamyl amino acid <=> ADP + Orthophosphate + (5-L-Glutamyl)-peptide

129417. R134663
   ATP + L-Glutamate + Amino acid <=> ADP + Orthophosphate + 5-L-Glutamyl amino acid

129418. R131399
   Amino acid <=> CO2 + Primary amine

129419. R134185
   ATP + Glycine + Amino acid <=> Diphosphate + AMP + Glycylpeptide

129420. R130070
   H2O + N-Tetradecanoylglycylpeptide <=> Glycylpeptide + Tetradecanoic acid

129421. R134368
   ATP + Glycylpeptide + Tetradecanoic acid <=> Diphosphate + AMP + N-Tetradecanoylglycylpeptide

129422. R134833
   ATP + Glycylpeptide + Tetradecanoic acid <=> ADP + Orthophosphate + N-Tetradecanoylglycylpeptide

129423. R134691
   ATP + Glycine + Amino acid <=> ADP + Orthophosphate + Glycylpeptide

129424. R125417
   Octanoyl-[acp] + Tetradecanoic acid <=> Tetradecanoyl-[acp] + Octanoic acid

129425. R125425
   3-Oxodecanoyl-[acp] + Tetradecanoic acid <=> Tetradecanoyl-[acp] + 3-Oxodecanoate

129426. R127361
   CoA|CoenzymeA|CoA-SH| + 3-Oxodecanoate <=> H2O + 3-Oxodecanoyl-CoA

129427. R133759
   ATP + CoA|CoenzymeA|CoA-SH| + 3-Oxodecanoate <=> Diphosphate + AMP + 3-Oxodecanoyl-CoA

129428. R127160
   H2O + Ethyl octanoate <=> Ethanol + Octanoic acid

129429. R126901
   H2O + Long-chain-fatty-acyl ethyl ester <=> Carboxylate + Ethanol

129430. R126983
   H2O + Enalapril <=> Ethanol + Enalaprilate

129431. R126990
   H2O + Diphenoxylate <=> Ethanol + Difenoxin

129432. R127074
   H2O + Carfentrazone-ethyl <=> Ethanol + Carfentrazone

129433. R127181
   H2O + Ethyl icosapentate <=> Ethanol + (5Z,8Z,11Z,14Z,17Z)-Icosapentaenoic acid

129434. R128066
   H2O + 2-Hydroxyethylphosphonate <=> Orthophosphate + Ethanol

129435. R131412
   (S)-Lactate <=> CO2 + Ethanol

129436. R131469
   3-Hydroxypropanoate <=> CO2 + Ethanol

129437. R132375
   H2O + Ethylene <=> Ethanol

129438. R133567
   (5Z,8Z,11Z,14Z,17Z)-Icosapentaenoic acid <=> (5Z,7E,9E,14Z,17Z)-Eicosapentaenoic acid

129439. R126930
   H2O + 1-Alkyl-2-acylglycerophosphoethanolamine <=> Carboxylate + 1-Alkyl-sn-glycero-3-phosphoethanolamine

129440. R127333
   H2O + S-Acylglutathione <=> Glutathione + Carboxylate

129441. R127336
   Succinate + Glutathione <=> H2O + S-Succinylglutathione

129442. R126303
   S-(2-Chloroacetyl)glutathione <=> S-Succinylglutathione + Chloroacetic acid

129443. R133916
   Diphosphate + AMP + S-Succinylglutathione <=> ATP + Succinate + Glutathione

129444. R130279
   H2O + Daminozide <=> Succinate + 1,1-Dimethylhydrazine

129445. R130295
   H2O + Succinyl sulfathiazole <=> Succinate + Sulfathiazole

129446. R133669
   Succinate <=> Methylmalonate

129447. R134305
   ATP + Urea + Methylmalonate <=> Diphosphate + AMP + 3-Oxo-3-ureidoisobutyrate

129448. R130139
   H2O + 5-Methylbarbiturate <=> 3-Oxo-3-ureidoisobutyrate

129449. R134785
   ATP + Urea + Methylmalonate <=> ADP + Orthophosphate + 3-Oxo-3-ureidoisobutyrate

129450. R133789
   ATP + CoA|CoenzymeA|CoA-SH| + Succinate <=> Diphosphate + AMP + Succinyl-CoA

129451. R131401
   Succinyl-CoA <=> CO2 + Propanoyl-CoA

129452. R130952
   H2O + 3alpha,7alpha,12alpha-Trihydroxy-5beta-24-oxocholestanoyl-CoA <=> Propanoyl-CoA + Cholic acid

129453. R130166
   H2O + 2-Aminoethylphosphocholate <=> Cholic acid + 2-Aminoethylphosphonate

129454. R130814
   H2O + CMP-2-aminoethylphosphonate <=> CMP + 2-Aminoethylphosphonate

129455. R131349
   2-Amino-3-phosphonopropanoate <=> CO2 + 2-Aminoethylphosphonate

129456. R134282
   ATP + Cholic acid + 2-Aminoethylphosphonate <=> Diphosphate + AMP + 2-Aminoethylphosphocholate

129457. R134483
   ATP + Cholic acid + 2-Aminoethylphosphonate <=> ADP + Orthophosphate + 2-Aminoethylphosphocholate

129458. R132379
   Cholic acid <=> H2O + 3alpha,12alpha-Dihydroxy-5beta-chol-6-enoate

129459. R132597
   Cholic acid <=> H2O + Apocholic acid

129460. R132006
   Naphthyl-2-hydroxymethyl-succinyl CoA <=> Succinyl-CoA + 2-Naphthaldehyde

129461. R137722
   Succinyl-CoA + (R)-Malate <=> Succinate + (R)-Malyl-CoA

129462. R133901
   Diphosphate + AMP + [Dihydrolipoyllysine-residue succinyltransferase] S-succinyldihydrolipoyllysine <=> ATP + Succinate + Dihydrolipoylprotein

129463. R127210
   H2O + [Dihydrolipoyllysine-residue (2-methylpropanoyl)transferase] S-(2-methylbutanoyl)dihydrolipoyllysine <=> Dihydrolipoylprotein + 2-Methylbutyrate

129464. R125217
   S-(2-Methylbutanoyl)-dihydrolipoamide + 3-Methylbutanoic acid <=> S-(3-Methylbutanoyl)-dihydrolipoamide + 2-Methylbutyrate

129465. R125906
   3-Methylbutanoic acid + [Dihydrolipoyllysine-residue (2-methylpropanoyl)transferase] S-(2-methylbutanoyl)dihydrolipoyllysine <=> [Dihydrolipoyllysine-residue (2-methylpropanoyl)transferase] S-(3-methylbutanoyl)dihydrolipoyllysine + 2-Methylbutyrate

129466. R133897
   Diphosphate + AMP + [Dihydrolipoyllysine-residue (2-methylpropanoyl)transferase] S-(3-methylbutanoyl)dihydrolipoyllysine <=> ATP + Dihydrolipoylprotein + 3-Methylbutanoic acid

129467. R127384
   H2O + [Dihydrolipoyllysine-residue succinyltransferase] S-glutaryldihydrolipoyllysine <=> Glutarate + Dihydrolipoylprotein

129468. R129573
   Dihydrolipoylprotein <=> H2O + [Dihydrolipoyllysine-residue succinyltransferase] S-succinyldihydrolipoyllysine

129469. R133896
   Diphosphate + AMP + [Dihydrolipoyllysine-residue (2-methylpropanoyl)transferase] S-(2-methylbutanoyl)dihydrolipoyllysine <=> ATP + Dihydrolipoylprotein + 2-Methylbutyrate

129470. R127015
   H2O + Ailanthinone <=> Glaucarubolone + 2-Methylbutyrate

129471. R127355
   Dihydrolipoamide + 2-Methylbutyrate <=> H2O + S-(2-Methylbutanoyl)-dihydrolipoamide

129472. R133931
   Diphosphate + AMP + S-(2-Methylbutanoyl)-dihydrolipoamide <=> ATP + Dihydrolipoamide + 2-Methylbutyrate

129473. R133683
   Pentanoate <=> 2-Methylbutyrate

129474. R127356
   Dihydrolipoamide + 3-Methylbutanoic acid <=> H2O + S-(3-Methylbutanoyl)-dihydrolipoamide

129475. R133932
   Diphosphate + AMP + S-(3-Methylbutanoyl)-dihydrolipoamide <=> ATP + Dihydrolipoamide + 3-Methylbutanoic acid

129476. R133910
   Diphosphate + AMP + S-Acetyldihydrolipoamide <=> ATP + Acetate + Dihydrolipoamide

129477. R132125
   (S)-Malate <=> Acetate + Glyoxylate

129478. R132126
   Citrate <=> Acetate + Oxaloacetate

129479. R132130
   (S)-3-Hydroxy-3-methylglutaryl-CoA <=> Acetate + Acetoacetyl-CoA

129480. R132135
   (R)-3-Hydroxybutanoate <=> Acetate + Acetaldehyde

129481. R132136
   (R)-2-Hydroxybutane-1,2,4-tricarboxylate <=> 2-Oxoglutarate + Acetate

129482. R131397
   2-Oxoglutarate <=> CO2 + 2-Oxobutanoate

129483. R131864
   Acetaldehyde + 2-Oxobutanoate <=> 2-Aceto-2-hydroxybutanoate

129484. R133223
   H2O + 2-Aminobut-2-enoate <=> Ammonia + 2-Oxobutanoate

129485. R133314
   H2O + L-Selenocystathionine <=> Ammonia + 2-Oxobutanoate + L-Selenocysteine

129486. R129495
   H2O + L-Selenocystathionine <=> L-Homoserine + L-Selenocysteine

129487. R129446
   H2O + S-Methyl-L-methionine <=> L-Homoserine + Dimethyl sulfide

129488. R129725
   H2O + N-Acyl-L-homoserine <=> Carboxylate + L-Homoserine

129489. R131543
   4-Hydroxy-L-glutamate <=> CO2 + L-Homoserine

129490. R134241
   ATP + Butanoic acid + L-Homoserine <=> Diphosphate + AMP + 2 -(Butylamido)-4-hydroxybutanoic acid

129491. R127137
   H2O + N-Butyryl-L-homoserine lactone <=> 2 -(Butylamido)-4-hydroxybutanoic acid

129492. R134477
   ATP + Butanoic acid + L-Homoserine <=> ADP + Orthophosphate + 2 -(Butylamido)-4-hydroxybutanoic acid

129493. R127912
   H2O + 5'-Acylphosphoadenosine <=> AMP + Carboxylate

129494. R129785
   H2O + N-Acyl-aromatic-L-amino acid <=> Carboxylate + Aromatic amino acid

129495. R129856
   H2O + Arylamide <=> Carboxylate + Aniline

129496. R130276
   H2O + Naproanilide <=> Aniline + NOP

129497. R133190
   Aniline + Lichenin <=> N-D-Glucosylarylamine

129498. R133262
   N5-Phenyl-L-glutamine <=> Aniline + Pidolic acid

129499. R133263
   gamma-Glutamyltyramine <=> Tyramine + Pidolic acid

129500. R134307
   ATP + Peptide + Pidolic acid <=> Diphosphate + AMP + 5-Oxoprolyl-peptide

129501. R134729
   ATP + Peptide + Pidolic acid <=> ADP + Orthophosphate + 5-Oxoprolyl-peptide

129502. R134048
   ATP + L-Glutamate + Tyramine <=> Diphosphate + AMP + gamma-Glutamyltyramine

129503. R134673
   ATP + L-Glutamate + Tyramine <=> ADP + Orthophosphate + gamma-Glutamyltyramine

129504. R134300
   ATP + Tyramine + Ferulate <=> Diphosphate + AMP + N-Feruloyltyramine

129505. R134769
   ATP + Tyramine + Ferulate <=> ADP + Orthophosphate + N-Feruloyltyramine

129506. R134047
   ATP + L-Glutamate + Aniline <=> Diphosphate + AMP + N5-Phenyl-L-glutamine

129507. R134669
   ATP + L-Glutamate + Aniline <=> ADP + Orthophosphate + N5-Phenyl-L-glutamine

129508. R134128
   ATP + Acetate + Aniline <=> Diphosphate + AMP + Acetanilide

129509. R134587
   ATP + Acetate + Aniline <=> ADP + Orthophosphate + Acetanilide

129510. R134265
   ATP + Aniline + Salicylate <=> Diphosphate + AMP + Salicylanilide

129511. R134544
   ATP + Aniline + Salicylate <=> ADP + Orthophosphate + Salicylanilide

129512. R134382
   ATP + Aniline + o-Toluate <=> Diphosphate + AMP + Mebenil

129513. R134505
   ATP + Aniline + o-Toluate <=> ADP + Orthophosphate + Mebenil

129514. R134391
   ATP + Aniline + NOP <=> Diphosphate + AMP + Naproanilide

129515. R134849
   ATP + Aniline + NOP <=> ADP + Orthophosphate + Naproanilide

129516. R129859
   H2O + Sphingomyelin <=> Carboxylate + Sphingosyl-phosphocholine

129517. R129867
   H2O + N-Acyl-D-mannosamine <=> Carboxylate + D-Glucosamine

129518. R128477
   H2O + 6-(alpha-D-Glucosaminyl)-1D-myo-inositol 1,2-cyclic phosphate <=> D-Glucosamine + D-myo-Inositol 1,2-cyclic phosphate

129519. R128535
   H2O + 6'''-Deamino-6'''-hydroxyneomycin C <=> D-Glucosamine + Ribostamycin

129520. R128545
   H2O + 6-O-Glc-paromamine <=> D-Glucosamine + 2'-Deamino-2'-hydroxyparomamine

129521. R128671
   H2O + Kanamycin X <=> Kanosamine + 2'-Deamino-2'-hydroxyparomamine

129522. R89274
   (R)-Mevalonate + Kanosamine 6-phosphate <=> (R)-5-Phosphomevalonate + Kanosamine

129523. R127530
   Orthophosphate + (R)-5-Phosphomevalonate <=> H2O + (R)-Mevalonate 3,5-bisphosphate

129524. R113676
   Nucleoside 2'-phosphate + (R)-Mevalonate 3-phosphate <=> Nucleoside + (R)-Mevalonate 3,5-bisphosphate

129525. R127531
   Orthophosphate + (R)-Mevalonate 3-phosphate <=> H2O + (R)-Mevalonate 3,5-bisphosphate

129526. R110904
   3'-Ribonucleotide + 2'-Deoxy-5-hydroxymethylcytidine-5'-diphosphate <=> Nucleoside + 2'-Deoxy-5-hydroxymethylcytidine-5'-triphosphate

129527. R110905
   3'-Ribonucleotide + Kanosamine <=> Nucleoside + Kanosamine 6-phosphate

129528. R110906
   3'-Ribonucleotide + L-Arabinose <=> Nucleoside + D-Arabinose 5-phosphate

129529. R110907
   3'-Ribonucleotide + 2(alpha-D-Mannosyl)-D-glycerate <=> Nucleoside + 2-(alpha-D-Mannosyl)-3-phosphoglycerate

129530. R113665
   Nucleoside 2'-phosphate + Isopentenyl adenosine <=> Nucleoside + N6-(delta2-Isopentenyl)-adenosine 5'-monophosphate

129531. R130638
   H2O + Isopentenyladenosine-5'-triphosphate <=> Diphosphate + N6-(delta2-Isopentenyl)-adenosine 5'-monophosphate

129532. R132659
   Dihydrozeatin riboside monophosphate <=> H2O + N6-(delta2-Isopentenyl)-adenosine 5'-monophosphate

129533. R127563
   H2O + tRNA <=> Nucleoside + 5'-Phosphodinucleotide

129534. R127840
   H2O + (5')ppPur-mRNA <=> NDP + 5'-Phosphodinucleotide

129535. R130806
   H2O + 7-Methylguanosine 5'-triphospho-5'-oligonucleotide <=> 5'-Phosphodinucleotide + N7-Methylguanosine 5'-diphosphate

129536. R130768
   H2O + m7G(5')pppR-mRNA <=> RNA + N7-Methylguanosine 5'-diphosphate

129537. R127546
   H2O + 3'-Phosphooligonucleotide <=> Orthophosphate + RNA

129538. R127556
   H2O + RNA <=> Orthophosphate + tRNA

129539. R126840
   H2O + L-Aspartyl-tRNA(Asp) <=> L-Aspartate + tRNA

129540. R127602
   Orthophosphate + L-Aspartate <=> H2O + 4-Phospho-L-aspartate

129541. R129751
   H2O + [L-Asp(4-L-Arg)]n <=> L-Aspartate + L-Arginine

129542. R129752
   H2O + [L-Asp(4-L-Arg)]n-L-Asp <=> L-Aspartate + [L-Asp(4-L-Arg)]n

129543. R129753
   H2O + [L-Asp(4-L-Arg)]n+1 <=> 2 [L-Asp(4-L-Arg)]n

129544. R131364
   [L-Asp(4-L-Arg)]n <=> CO2 + beta-Alanyl-L-arginine

129545. R134071
   ATP + L-Arginine + beta-Alanine <=> Diphosphate + AMP + beta-Alanyl-L-arginine

129546. R133989
   ATP + 2 [L-Asp(4-L-Arg)]n <=> Diphosphate + AMP + [L-Asp(4-L-Arg)]n+1

129547. R129754
   H2O + [L-Asp(4-L-Arg)]n+1 <=> L-Arginine + [L-Asp(4-L-Arg)]n-L-Asp

129548. R133984
   ATP + L-Arginine + [L-Asp(4-L-Arg)]n-L-Asp <=> Diphosphate + AMP + [L-Asp(4-L-Arg)]n+1

129549. R134445
   ATP + L-Arginine + [L-Asp(4-L-Arg)]n-L-Asp <=> ADP + Orthophosphate + [L-Asp(4-L-Arg)]n+1

129550. R134446
   ATP + 2 [L-Asp(4-L-Arg)]n <=> ADP + Orthophosphate + [L-Asp(4-L-Arg)]n+1

129551. R133990
   ATP + L-Aspartate + [L-Asp(4-L-Arg)]n <=> Diphosphate + AMP + [L-Asp(4-L-Arg)]n-L-Asp

129552. R134447
   ATP + L-Aspartate + [L-Asp(4-L-Arg)]n <=> ADP + Orthophosphate + [L-Asp(4-L-Arg)]n-L-Asp

129553. R130011
   H2O + Kyotorphin <=> L-Arginine + L-Tyrosine

129554. R133118
   L-N2-(2-Carboxyethyl)arginine <=> L-Arginine + Acrylic acid

129555. R131441
   Acrylic acid <=> CO2 + Ethylene

129556. R133341
   Chloroethane <=> Cl- + Ethylene

129557. R22394
   2 H+ + 2,3,4,7,8-Pentachlorodibenzofuran <=> Cl- + 2,3,7,8-Tetrachlorodibenzofuran

129558. R22396
   2 H+ + 1,2,3,4,7,8-Hexachlorodibenzofuran <=> Cl- + 2,3,4,7,8-Pentachlorodibenzofuran

129559. R22399
   2 H+ + 2,3,4,6,7,8-Hexachlorodibenzofuran <=> Cl- + 2,3,4,7,8-Pentachlorodibenzofuran

129560. R22534
   Cl- + 2,3,4,7,8-Pentachlorodibenzofuran <=> 2 H+ + 1,2,3,6,7,8-Hexachlorodibenzofuran

129561. R22401
   2 H+ + 1,2,3,4,6,7,8-Heptachlorodibenzofuran <=> Cl- + 1,2,3,6,7,8-Hexachlorodibenzofuran

129562. R22404
   2 H+ + 1,2,3,4,7,8,9-Heptachlorodibenzofuran <=> Cl- + 1,2,3,6,7,8-Hexachlorodibenzofuran

129563. R22400
   2 H+ + 1,2,3,4,6,7,8-Heptachlorodibenzofuran <=> Cl- + 1,2,3,4,7,8-Hexachlorodibenzofuran

129564. R22405
   2 H+ + 1,2,3,4,7,8,9-Heptachlorodibenzofuran <=> Cl- + 1,2,3,4,7,8-Hexachlorodibenzofuran

129565. R22402
   2 H+ + 1,2,3,4,6,7,8-Heptachlorodibenzofuran <=> Cl- + 2,3,4,6,7,8-Hexachlorodibenzofuran

129566. R22403
   2 H+ + 1,2,3,4,7,8,9-Heptachlorodibenzofuran <=> Cl- + 1,2,3,7,8,9-Hexachlorodibenzofuran

129567. R22406
   2 H+ + 1,2,3,4,6,7,8,9-Octachlorodibenzofuran <=> Cl- + 1,2,3,4,7,8,9-Heptachlorodibenzofuran

129568. R22407
   2 H+ + 1,2,3,4,6,7,8,9-Octachlorodibenzofuran <=> Cl- + 1,2,3,4,6,7,8-Heptachlorodibenzofuran

129569. R22408
   2 H+ + 3,4,5,3',4',5'-Hexachlorobiphenyl <=> Cl- + 3,3',4,4',5-Pentachlorobiphenyl

129570. R22417
   2 H+ + 2,3,3',4,4',5-Hexachlorobiphenyl <=> Cl- + 3,3',4,4',5-Pentachlorobiphenyl

129571. R22420
   2 H+ + 2,3,3',4,4',5'-Hexachlorobiphenyl <=> Cl- + 3,3',4,4',5-Pentachlorobiphenyl

129572. R22422
   2 H+ + 2,3',4,4',5,5'-Hexachlorobiphenyl <=> Cl- + 3,3',4,4',5-Pentachlorobiphenyl

129573. R22409
   2 H+ + 2,3,4,3',4'-Pentachlorobiphenyl <=> Cl- + 3,4,3',4'-Tetrachlorobiphenyl

129574. R22410
   2 H+ + 2,3,4,3',4'-Pentachlorobiphenyl <=> Cl- + 2,3,4,4'-Tetrachlorobiphenyl

129575. R22413
   2 H+ + 2,3,4,4',5-Pentachlorobiphenyl <=> Cl- + 2,3,4,4'-Tetrachlorobiphenyl

129576. R22416
   2 H+ + 2,3,3',4,4',5-Hexachlorobiphenyl <=> Cl- + 2,3,3',4,5-Pentachlorobiphenyl

129577. R22418
   2 H+ + 2,3,3',4,4',5-Hexachlorobiphenyl <=> Cl- + 2,3',4,4',5-Pentachlorobiphenyl

129578. R22423
   2 H+ + 2,3',4,4',5,5'-Hexachlorobiphenyl <=> Cl- + 2,3',4,4',5-Pentachlorobiphenyl

129579. R22419
   2 H+ + 2,3,3',4,4',5-Hexachlorobiphenyl <=> Cl- + 2,3,4,4',5-Pentachlorobiphenyl

129580. R22421
   2 H+ + 2,3,3',4,4',5'-Hexachlorobiphenyl <=> Cl- + 2,3',4,4',5'-Pentachlorobiphenyl

129581. R22424
   2 H+ + 2,3',4,4',5,5'-Hexachlorobiphenyl <=> Cl- + 2,3',4,4',5'-Pentachlorobiphenyl

129582. R22425
   2 H+ + 2,3,3',4,4',5,5'-Heptachlorobiphenyl <=> Cl- + 3,4,5,3',4',5'-Hexachlorobiphenyl

129583. R22426
   2 H+ + 2,3,3',4,4',5,5'-Heptachlorobiphenyl <=> Cl- + 2,3,3',4,4',5-Hexachlorobiphenyl

129584. R22536
   Cl- + 2,3,4,3',4'-Pentachlorobiphenyl <=> 2 H+ + 2,3,3',4,4',5-Hexachlorobiphenyl

129585. R22427
   2 H+ + 2,3,3',4,4',5,5'-Heptachlorobiphenyl <=> Cl- + 2,3,3',4,4',5'-Hexachlorobiphenyl

129586. R22535
   Cl- + 2,3,4,3',4'-Pentachlorobiphenyl <=> 2 H+ + 2,3,3',4,4',5'-Hexachlorobiphenyl

129587. R22428
   2 H+ + 2,3,3',4,4',5,5'-Heptachlorobiphenyl <=> Cl- + 2,3',4,4',5,5'-Hexachlorobiphenyl

129588. R22437
   2 H+ + 1,2,3,4-Tetrachlorobenzene <=> Cl- + 1,2,4-Trichlorobenzene

129589. R131202
   H2O + 1,2,4-Trichlorobenzene <=> Cl- + 2,4-Dichlorophenol

129590. R22438
   2 H+ + cis-Chlorobenzene dihydrodiol <=> Cl- + 3,4,6-Trichloro-cis-1,2-dihydroxycyclohexa-3,5-diene

129591. R132493
   3,4,6-Trichloro-cis-1,2-dihydroxycyclohexa-3,5-diene <=> H2O + 2,4,5-Trichlorophenol

129592. R131227
   H2O + 2,4,5-Trichlorophenol <=> Cl- + 2,5-Dichlorohydroquinone

129593. R131206
   H2O + 2,5-Dichlorohydroquinone <=> Cl- + 5-Chloro-1,2,4-trihydroxybenzene

129594. R22440
   2 H+ + Tetrachloro-cis,cis-muconate <=> Cl- + 2,3,5-Trichloro-cis,cis-muconate

129595. R22441
   2 H+ + 2,3,5-Trichlorodienelactone <=> Cl- + 2,5-Dichloro-carboxymethylenebut-2-en-4-olide

129596. R22442
   2 H+ + 2,3,5-Trichloromaleylacetate <=> Cl- + 2,5-Dichloro-4-oxohex-2-enedioate

129597. R22446
   2 H+ + 4-Chloro-meta-phenylenediamine <=> Cl- + Phenylenediamine

129598. R22448
   2 H+ + Anhydrochlortetracycline <=> Cl- + Anhydrotetracycline

129599. R22450
   2 H+ + 4-Aminoanhydrochlortetracycline <=> Cl- + 4-Amino-anhydrotetracycline

129600. R22454
   2 H+ + Chlorophacinone <=> Cl- + Diphenadione

129601. R22457
   2 H+ + Tri-allate <=> Cl- + Diallat

129602. R22458
   2 H+ + Griseophenone B <=> Cl- + Griseophenone C

129603. R22460
   2 H+ + Chlorphoxim <=> Cl- + Phoxim

129604. R22461
   2 H+ + Vinylidene chloride-vinyl chloride copolymer <=> Cl- + 2 Vinyl chloride

129605. R22537
   Cl- + Vinylidene chloride-vinyl chloride copolymer <=> 2 H+ + Trichloroethene + Vinyl chloride

129606. R133331
   1,1,1,2-Tetrachloroethane <=> Cl- + Trichloroethene

129607. R133347
   1,1,2,2-Tetrachloroethane <=> Cl- + Trichloroethene

129608. R22463
   2 H+ + Chlorfenson <=> Cl- + Fenson

129609. R22464
   2 H+ + Tricamba <=> Cl- + Dicamba

129610. R22469
   2 H+ + 4-Chloro-ortho-phenylenediamine <=> Cl- + 1,2-Diaminobenzene

129611. R22470
   2 H+ + Chloroprene <=> Cl- + 1,3-Butadiene

129612. R133161
   Ammonia + 1,3-Butadiene <=> 3-Buten-1-amine

129613. R133177
   L-Glutamine + 3-Buten-1-amine <=> gamma-L-Glutamylputrescine

129614. R134043
   ATP + L-Glutamate + Putrescine <=> Diphosphate + AMP + gamma-L-Glutamylputrescine

129615. R22476
   2 H+ + 2-Amino-5-chloromuconate 6-semialdehyde <=> Cl- + 2-Aminomuconate semialdehyde

129616. R22499
   2 H+ + Prochlorperazine <=> Cl- + Perazine

129617. R22503
   2 H+ + Compound II(R/S) <=> Cl- + WIN I(S)

129618. R22504
   2 H+ + WIN54954 <=> Cl- + Compound VII

129619. R22531
   2 H+ + Compound VII <=> Cl- + WIN VI

129620. R22519
   2 H+ + 5-Chloro-3-methylcatechol <=> Cl- + 2,3-Dihydroxytoluene

129621. R22530
   2 H+ + 2,4-Dichloro-2,5-dihydro-5-oxofuran-2-acetate <=> Cl- + 2-Chloro-2,5-dihydro-5-oxofuran-2-acetate

129622. R22538
   Cl- + Vinylidene chloride-vinyl chloride copolymer <=> 2 H+ + trans-1,2-Dichloroethene + 1,1-Dichloroethylene

129623. R22539
   Cl- + Vinylidene chloride-vinyl chloride copolymer <=> 2 H+ + 2 1,1-Dichloroethylene

129624. R131820
   CO2 + Vinylidene chloride-vinyl chloride copolymer <=> trans-3-Chloroacrylic acid + 1,1-Dichloroethylene

129625. R131821
   CO2 + Vinylidene chloride-vinyl chloride copolymer <=> 1,1-Dichloroethylene + 2-Chloroacrylate

129626. R132566
   H2O + Vinylidene chloride-vinyl chloride copolymer <=> 2-Chloroethanol + 1,1-Dichloroethylene

129627. R133339
   1,1,1-Trichloroethane <=> Cl- + 1,1-Dichloroethylene

129628. R133349
   1,1,2-Trichloroethane <=> Cl- + 1,1-Dichloroethylene

129629. R133353
   Cl- + Vinylidene chloride-vinyl chloride copolymer <=> 1,2-Dichloroethane + 1,1-Dichloroethylene

129630. R133354
   Cl- + Vinylidene chloride-vinyl chloride copolymer <=> 1,1-Dichloroethylene + 1,1-Dichloroethane

129631. R133321
   1,2-Dichloroethane <=> Cl- + Vinyl chloride

129632. R131663
   trans-3-Chloroacrylic acid <=> CO2 + Vinyl chloride

129633. R131813
   2-Chloroacrylate <=> CO2 + Vinyl chloride

129634. R132439
   H2O + Vinyl chloride <=> 2-Chloroethanol

129635. R129400
   Glutathione + 2-Chloroethanol <=> H2O + S-(2-Chloroethyl)glutathione

129636. R131215
   H2O + 2-Chloroethanol <=> Cl- + Ethylene glycol

129637. R129526
   Ethylene glycol + Acetylcysteine <=> H2O + S-(2-Hydroxyethyl)-N-acetyl-L-cysteine

129638. R133294
   Ethylene oxide + Acetylcysteine <=> S-(2-Hydroxyethyl)-N-acetyl-L-cysteine

129639. R130631
   H2O + Deisopropyldeethylatrazine <=> Cl- + Ammeline

129640. R131102
   H2O + Dinitrochlorobenzene <=> Cl- + 2,4-Dinitrophenol

129641. R129509
   H2O + S-(2,4-Dinitrophenyl)glutathione <=> Glutathione + 2,4-Dinitrophenol

129642. R129520
   H2O + NAc-DNP-Cys <=> 2,4-Dinitrophenol + Acetylcysteine

129643. R130467
   H2O + 2,4-Dinitroaniline <=> Ammonia + 2,4-Dinitrophenol

129644. R131703
   3,5-Dinitrosalicylic acid <=> CO2 + 2,4-Dinitrophenol

129645. R134112
   ATP + Acetate + L-Cysteine <=> Diphosphate + AMP + Acetylcysteine

129646. R134563
   ATP + Acetate + L-Cysteine <=> ADP + Orthophosphate + Acetylcysteine

129647. R129511
   Glutathione + Aflatoxin B1 diol <=> H2O + Aflatoxin B1exo-8,9-epoxide-GSH

129648. R129514
   Glutathione + Alprostadil <=> H2O + S-(PGA1)-glutathione

129649. R129519
   H2O + 4-Glutathionyl cyclophosphamide <=> Glutathione + 4-Hydroxycyclophosphamide

129650. R129538
   Glutathione + cis-1,2-Dihydronaphthalene-1,2-diol <=> H2O + (1R)-Hydroxy-(2R)-glutathionyl-1,2-dihydronaphthalene

129651. R129539
   Glutathione + cis-1,2-Dihydronaphthalene-1,2-diol <=> H2O + (1R)-Glutathionyl-(2R)-hydroxy-1,2-dihydronaphthalene

129652. R129547
   H2O + 4,5-Dihydro-4-hydroxy-5-S-glutathionyl-benzo[a]pyrene <=> Glutathione + Benzo[a]pyrene-cis-4,5-dihydrodiol

129653. R129594
   H2O + Benzo[a]pyrene-4,5-oxide <=> Benzo[a]pyrene-cis-4,5-dihydrodiol

129654. R132860
   Benzo[a]pyrene-cis-4,5-dihydrodiol <=> Hydrogen peroxide|H2O2|Oxydol| + Benzo[a]pyrene

129655. R132830
   5-Fluorocyclohexadiene-cis,cis-1,2-diol-1-carboxylate <=> Hydrogen peroxide|H2O2|Oxydol| + 3-Fluorobenzoate

129656. R133818
   ATP + CoA|CoenzymeA|CoA-SH| + 3-Fluorobenzoate <=> Diphosphate + AMP + 3-Fluorobenzoyl-CoA

129657. R132832
   6-Fluorocyclohexadiene-cis,cis-1,2-diol-1-carboxylate <=> Hydrogen peroxide|H2O2|Oxydol| + 2-Fluorobenzoate

129658. R131178
   H2O + 2-Fluorobenzoate <=> Fluoride + Salicylate

129659. R131140
   H2O + 3-Fluorocatechol <=> Fluoride + 1,2,3-Trihydroxybenzene

129660. R131188
   H2O + 3-Fluoro-D-alanine <=> L-Serine + Fluoride

129661. R129496
   H2O + L-Selenocystathionine <=> L-Serine + Selenohomocysteine

129662. R130343
   H2O + (2S,3S)-3-Hydroxyasparagine <=> CO2 + Ammonia + L-Serine

129663. R131186
   H2O + 3-Chloro-D-alanine <=> L-Serine + Cl-

129664. R131306
   L-Serine <=> CO2 + Ethanolamine

129665. R132039
   Sphinganine <=> Ethanolamine + Hexadecanal

129666. R133956
   ATP + Ethanolamine + 7,10,13,16-Docosatetraenoic acid <=> Diphosphate + AMP + 7,10,13,16-Docosatetraenoylethanolamine

129667. R134413
   ATP + Ethanolamine + 7,10,13,16-Docosatetraenoic acid <=> ADP + Orthophosphate + 7,10,13,16-Docosatetraenoylethanolamine

129668. R134326
   ATP + Ethanolamine + (8Z,11Z,14Z)-Icosatrienoic acid <=> Diphosphate + AMP + 8,11,14-Eicosatrienoylethanolamide

129669. R134799
   ATP + Ethanolamine + (8Z,11Z,14Z)-Icosatrienoic acid <=> ADP + Orthophosphate + 8,11,14-Eicosatrienoylethanolamide

129670. R133585
   1,2-Epoxyhexadecane <=> Hexadecanal

129671. R131373
   erythro-3-Hydroxy-Ls-aspartate <=> CO2 + L-Serine

129672. R132048
   2-Hydroxymethylserine <=> L-Serine + Formaldehyde

129673. R134370
   ATP + L-Serine + UDP-N-acetylmuramoyl-L-alanyl-D-glutamyl-L-lysyl-D-alanine <=> Diphosphate + AMP + UDPMurNAc(oyl-L-Ala-gamma-D-Glu-L-Lys-D-Ala-D-Ser)

129674. R134756
   ATP + L-Serine + UDP-N-acetylmuramoyl-L-alanyl-D-glutamyl-L-lysyl-D-alanine <=> ADP + Orthophosphate + UDPMurNAc(oyl-L-Ala-gamma-D-Glu-L-Lys-D-Ala-D-Ser)

129675. R134818
   ATP + UDP-N-acetylmuramoyl-L-alanyl-gamma-D-glutamyl-L-lysine + D-Alanyl-D-serine <=> ADP + Orthophosphate + UDPMurNAc(oyl-L-Ala-gamma-D-Glu-L-Lys-D-Ala-D-Ser)

129676. R132008
   3beta-Hydroxy-16beta-(hydroxymethyl)-5alpha-androstan-17-one <=> Formaldehyde + Androsterone

129677. R132019
   Glucosisymbrin <=> Formaldehyde + Glucolepidiin

129678. R132045
   L-Seryl-tRNA(Ser) <=> Formaldehyde + Glycyl-tRNA(Gly)

129679. R132047
   L-Threonyl-tRNA(Thr) <=> Acetaldehyde + Glycyl-tRNA(Gly)

129680. R131861
   2 Acetaldehyde <=> Acetoin

129681. R131905
   Acetaldehyde + 11beta-Hydroxyandrost-4-ene-3,17-dione <=> 21-Deoxycortisol

129682. R131976
   (3R)-3-Hydroxybutanoyl-[acyl-carrier protein] <=> Acetaldehyde + Acetyl-[acyl-carrier protein]

129683. R130961
   H2O + 3-Oxodecanoyl-[acp] <=> Acetyl-[acyl-carrier protein] + Octanoic acid

129684. R130964
   H2O + 3-Oxohexadecanoyl-[acp] <=> Acetyl-[acyl-carrier protein] + Tetradecanoic acid

129685. R131019
   Acetyl-[acyl-carrier protein] <=> H2O + Acetoacetyl-[acp]

129686. R131954
   (3R)-3-Hydroxyacyl-[acyl-carrier protein] <=> Aldehyde + Acetyl-[acyl-carrier protein]

129687. R137876
   ATP + Acetate + Acyl-carrier protein <=> Diphosphate + AMP + Acetyl-[acyl-carrier protein]

129688. R132149
   3-Hydroxymonocarboxylic acid <=> Acetate + Aldehyde

129689. R132143
   alpha-Isopropylmalate <=> Acetate + 3-Methyl-2-oxobutanoic acid

129690. R132144
   3-Hydroxy-L-glutamate <=> Acetate + 2-Aminomalonate semialdehyde

129691. R132147
   4-Amino-3-hydroxybutanoate <=> Acetate + Aminoacetaldehyde

129692. R132151
   4-Hydroxy-4-methyl-2-oxoadipate <=> Acetate + Acetylpyruvate

129693. R132160
   Fe(III)dicitrate <=> Acetate + Oxaloacetate + Citrate

129694. R131653
   Fe(III)dicitrate <=> CO2 + Citrate + Citramalate

129695. R132281
   Fe(III)dicitrate <=> H2O + Citrate + cis-Aconitate

129696. R133774
   ATP + CoA|CoenzymeA|CoA-SH| + Citrate <=> Diphosphate + AMP + (3S)-Citryl-CoA

129697. R133868
   ATP + CoA|CoenzymeA|CoA-SH| + Fe(III)dicitrate <=> Diphosphate + AMP + Citrate + (3S)-Citryl-CoA

129698. R134221
   ATP + L-Glutamate + Citrate <=> Diphosphate + AMP + beta-Citryl-L-glutamate

129699. R134362
   ATP + L-Glutamate + Fe(III)dicitrate <=> Diphosphate + AMP + Citrate + beta-Citryl-L-glutamate

129700. R134363
   ATP + N6-Acetyl-N6-hydroxy-L-lysine + Fe(III)dicitrate <=> Diphosphate + AMP + Citrate + N2-Citryl-N6-acetyl-N6-hydroxy-L-lysine

129701. R134725
   ATP + Citrate + N6-Acetyl-N6-hydroxy-L-lysine <=> ADP + Orthophosphate + N2-Citryl-N6-acetyl-N6-hydroxy-L-lysine

129702. R130156
   H2O + Aerobactin <=> N6-Acetyl-N6-hydroxy-L-lysine + N2-Citryl-N6-acetyl-N6-hydroxy-L-lysine

129703. R134456
   ATP + N6-Acetyl-N6-hydroxy-L-lysine + N2-Citryl-N6-acetyl-N6-hydroxy-L-lysine <=> ADP + Orthophosphate + Aerobactin

129704. R134830
   ATP + N6-Acetyl-N6-hydroxy-L-lysine + Fe(III)dicitrate <=> ADP + Orthophosphate + Citrate + N2-Citryl-N6-acetyl-N6-hydroxy-L-lysine

129705. R134829
   ATP + L-Glutamate + Fe(III)dicitrate <=> ADP + Orthophosphate + Citrate + beta-Citryl-L-glutamate

129706. R131432
   cis-Aconitate <=> CO2 + (E)-Glutaconate

129707. R132385
   H2O + (E)-Glutaconate <=> (R)-2-Hydroxyglutarate

129708. R131477
   (R)-2-Hydroxyglutarate <=> CO2 + 2-Hydroxybutanoic acid

129709. R131647
   L-threo-3-Methylmalate <=> CO2 + 2-Hydroxybutanoic acid

129710. R132429
   H2O + 2-Butenoate <=> 2-Hydroxybutanoic acid

129711. R133678
   (R)-2-Hydroxyglutarate <=> L-threo-3-Methylmalate

129712. R131425
   Isocitrate <=> CO2 + L-threo-3-Methylmalate

129713. R132628
   L-threo-3-Methylmalate <=> H2O + Itaconate

129714. R132680
   H2O + Itaconate <=> Citramalate

129715. R137720
   Acetyl-CoA|Acetylcoenzyme A| + Citramalate <=> Acetate + (3S)-Citramalyl-CoA

129716. R132162
   (R)-(Homo)2-citrate <=> Acetate + 2-Oxoadipate

129717. R131269
   2-Oxoadipate <=> CO2 + 5-Oxopentanoate

129718. R131427
   2-Oxoadipate <=> CO2 + 2-Oxopentanoic acid

129719. R134218
   ATP + 2-Oxoadipate + 7-Aminocephalosporanic acid <=> Diphosphate + AMP + (7R)-7-(5-Carboxy-5-oxopentanoyl)aminocephalosporinate

129720. R134479
   ATP + 2-Oxoadipate + 7-Aminocephalosporanic acid <=> ADP + Orthophosphate + (7R)-7-(5-Carboxy-5-oxopentanoyl)aminocephalosporinate

129721. R132175
   2-Alkylmalic acid <=> Acetate + 2-Oxo acid

129722. R137446
   NAD+|NAD|Nicotinamideadenine dinucleotide|DPN|Diphosphopyridinenucleotide|Nadide| + (S)-2-Hydroxyacid <=> NADH|DPNH|Reducednicotinamide adenine dinucleotide| + H+ + 2-Oxo acid

129723. R137499
   NADP+|NADP|Nicotinamideadenine dinucleotide phosphate|beta-Nicotinamideadenine dinucleotide phosphate|TPN|Triphosphopyridinenucleotide| + (S)-2-Hydroxyacid <=> NADPH + H+ + 2-Oxo acid

129724. R137566
   H2O + NAD+|NAD|Nicotinamideadenine dinucleotide|DPN|Diphosphopyridinenucleotide|Nadide| + alpha-Amino acid <=> NADH|DPNH|Reducednicotinamide adenine dinucleotide| + Ammonia + H+ + 2-Oxo acid

129725. R137568
   H2O + Oxygen + D-Amino acid <=> Ammonia + Hydrogen peroxide|H2O2|Oxydol| + 2-Oxo acid

129726. R137666
   L-Alanine + 2-Oxo acid <=> Pyruvate + L-Amino acid

129727. R134031
   ATP + Pyruvate + 5-Methoxy-3-hydroxyanthranilate <=> Diphosphate + AMP + N-Pyruvoyl-5-methoxy-3-hydroxyanthranilate

129728. R134512
   ATP + Pyruvate + 5-Methoxy-3-hydroxyanthranilate <=> ADP + Orthophosphate + N-Pyruvoyl-5-methoxy-3-hydroxyanthranilate

129729. R137408
   H2O + (1E)-4-Oxobut-1-ene-1,2,4-tricarboxylate <=> Pyruvate + 2-Hydroxyethylenedicarboxylate

129730. R137806
   (4S)-4-Hydroxy-2-oxoglutarate <=> Pyruvate + Glyoxylate

129731. R137846
   Serine <=> Ammonia + Pyruvate

129732. R137850
   Ammonia + Pyruvate + Cl- <=> H2O + 3-Chloro-L-alanine

129733. R137851
   H2O + L-Cysteine-S-conjugate <=> Ammonia + Pyruvate + Aryl thiol

129734. R131871
   Glyoxylate + D-Erythrose 4-phosphate <=> 6-Phospho-2-dehydro-D-gluconate

129735. R131887
   2 Glyoxylate <=> 2-Hydroxy-3-oxosuccinate

129736. R132132
   meso-Tartaric acid <=> Glyoxylate + Glycolate

129737. R132129
   6-Phospho-D-gluconate <=> Glycolate + D-Erythrose 4-phosphate

129738. R132131
   D-Xylonate <=> Glycolate + D-Glyceraldehyde

129739. R132133
   5-Dehydro-4-deoxy-D-glucarate <=> Glycolate + Formylpyruvate

129740. R132137
   Threonate <=> Glycolate + Glycolaldehyde

129741. R132168
   Anthopleurine <=> Glycolate + Betaine aldehyde

129742. R134223
   ATP + Glycolate + D-Glucosamine <=> Diphosphate + AMP + N-Glycolyl-D-glucosamine

129743. R134726
   ATP + Glycolate + D-Glucosamine <=> ADP + Orthophosphate + N-Glycolyl-D-glucosamine

129744. R132738
   Betaine aldehyde hydrate <=> H2O + Betaine aldehyde

129745. R131962
   Aldohexose 6-phosphate <=> Glycolaldehyde + D-Erythrose 4-phosphate

129746. R132005
   L-Arabinose <=> Glycolaldehyde + D-Glyceraldehyde

129747. R132059
   3-Aminopropane-1,2-diol <=> Methylamine + Glycolaldehyde

129748. R133153
   Epinine <=> Methylamine + 3,4-Dihydroxystyrene

129749. R133154
   3,4-Methylenedioxymethamphetamine <=> Methylamine + Isosafrole

129750. R133184
   Methylamine + (E)-Glutaconate <=> N-Methyl-L-glutamate

129751. R131473
   N-Methyl-L-glutamate <=> CO2 + 4-Methylaminobutyrate